AGORA2 Bacillus cereus AH1271: Purine catabolism
Organism: Bacillus cereus AH1271
14 reactions and 31 genes.

reaction | equation | compartment | EC | gene rule | PMID
5AIZCDC: 5aizc decarboxylase | 5-amino-1-(5-phospho-D-ribosyl)imidazole-4-carboxylate + proton => 5-amino-1-(5-phospho-D-ribosyl)imidazole + Carbon dioxide | cytosol | 4.1.1.21 | (BCERE0028_RS01390 and BCERE0028_RS01395) or BCERE0028_RS01395 or BCERE0028_RS01390 | -
5HISAH: 5-Hydroxyisourate amidohydrolase | 5-Hydroxyisourate + Water <=> 5-Hydroxy-2-oxo-4-ureido-2,5-dihydro-1H-imidazole-5-carboxylate + proton | cytosol | - | BCERE0028_RS17640 or WP_001108379.1 or WP_000139945.1 | -
ADNUC: adenosine hydrolase | Adenosine + Water => Adenine + D-ribose | cytosol | 3.2.2.8 | BCERE0028_RS23735 or BCERE0028_RS10920 or WP_001125022.1 or BCERE0028_RS16205 or BCERE0028_RS13175 or BCERE0028_RS27655 or BCERE0028_RS12170 | -
PUNP2: Purine-Nucleoside Phosphorylase (Deoxyadenosine) | 2-deoxyadenosine + hydrogenphosphate <=> 2-Deoxy-D-ribose 1-phosphate + Adenine | cytosol | 2.4.2.1 | (BCERE0028_RS22825 or BCERE0028_RS06820 or BCERE0028_RS18600) or (WP_000110707.1 or WP_001078444.1) | -
PUNP4: Purine-Nucleoside Phosphorylase (Deoxyguanosine) | Deoxyguanosine + hydrogenphosphate <=> 2-Deoxy-D-ribose 1-phosphate + Guanine | cytosol | 2.4.2.1, 2.4.2.4 | (BCERE0028_RS22825 or BCERE0028_RS06820 or BCERE0028_RS18600) or (WP_000110707.1 or WP_001078444.1) | -
PUNP6: Purine-Nucleoside Phosphorylase (Deoxyinosine) | Deoxyinosine + hydrogenphosphate <=> 2-Deoxy-D-ribose 1-phosphate + Hypoxanthine | cytosol | 2.4.2.1, 2.4.2.4 | (BCERE0028_RS18600 or BCERE0028_RS22825 or BCERE0028_RS06820) or (WP_000110707.1 or WP_001078444.1) | -
PUNP5: Purine-Nucleoside Phosphorylase (Inosine) | Inosine + hydrogenphosphate <=> Hypoxanthine + alpha-D-Ribose 1-phosphate | cytosol | 2.4.2.1, 2.4.2.15 | (BCERE0028_RS22825 or BCERE0028_RS06820 or BCERE0028_RS18600) or (WP_001078444.1 or WP_000110707.1) or WP_001092212.1 | -
PNSDOPRT: Purine nucleoside:orthophosphate ribosyltransferase | Nebularine + hydrogenphosphate <=> Purine + alpha-D-Ribose 1-phosphate | cytosol | - | WP_001078444.1 or WP_000110707.1 | -
PUNP3: Purine-Nucleoside Phosphorylase (Guanosine) | Guanosine + hydrogenphosphate <=> Guanine + alpha-D-Ribose 1-phosphate | cytosol | 2.4.2.1, 2.4.2.15 | (BCERE0028_RS06820 or BCERE0028_RS22825 or BCERE0028_RS18600) or (WP_000110707.1 or WP_001078444.1) or WP_001092212.1 | -
URNRT: Urate-3-ribonucleoside:orthophosphate D-ribosyltransferase | hydrogenphosphate + Urate-3-ribonucleoside <=> alpha-D-Ribose 1-phosphate + Urate | cytosol | - | BCERE0028_RS08665 or WP_001983022.1 or WP_001243078.1 or BCERE0028_RS18605 | -
ALLTAH: Allantoate amidinohydrolase | allantoate + Water <=> (-)-Ureidoglycolate + Urea | cytosol | 3.5.3.4 | WP_000399859.1 | -
NTD11: 5-Nucleotidase (IMP) | Water + IMP => Inosine + hydrogenphosphate | cytosol | 3.1.3.5, 3.1.3.99 | BCERE0028_RS14295 or WP_000288761.1 or BCERE0028_RS18530 | -
XPPT: xanthine phosphoribosyltransferase | 5-Phospho-alpha-D-ribose 1-diphosphate + Xanthine => Diphosphate + Xanthosine 5-phosphate | cytosol | 2.4.2.22, 2.4.2.8 | (BCERE0028_RS00165 or BCERE0028_RS22330) or (WP_000866498.1 or BCERE0028_RS07325) | -
r0504: Xanthine:Oxygen Oxidoreductase | Water + O2 + Xanthine => Hydrogen peroxide + Urate | cytosol | 1.17.3.2 | WP_000941747.1 | -

Genes: BCERE0028_RS01390, BCERE0028_RS01395, BCERE0028_RS17640, WP_001108379.1, WP_000139945.1, BCERE0028_RS23735, BCERE0028_RS10920, WP_001125022.1, BCERE0028_RS16205, BCERE0028_RS13175, BCERE0028_RS27655, BCERE0028_RS12170, WP_000399859.1, BCERE0028_RS14295, WP_000288761.1, BCERE0028_RS18530, WP_001078444.1, WP_000110707.1, BCERE0028_RS22825, BCERE0028_RS06820, BCERE0028_RS18600, WP_001092212.1, BCERE0028_RS08665, WP_001983022.1, WP_001243078.1, BCERE0028_RS18605, BCERE0028_RS00165, BCERE0028_RS22330, WP_000866498.1, BCERE0028_RS07325, WP_000941747.1